Pentose and glucuronate interconversions in Escherichia coli EC1864
Subsystem of AGORA2 Escherichia coli EC1864, a genome-scale metabolic model of Escherichia coli EC1864, version 2.01. It holds 27 reactions and 44 genes.

- D-ribulose 5-phosphate(2-) ⇌ D-Arabinose 5-phosphate in the cytosol. arabinose-5-phosphate isomerase (EC 5.3.1.13), encoded by ECEC1864_RS05850 or ECEC1864_RS07605.
- L-arabinitol + Nicotinamide adenine dinucleotide ⇌ L-arabinose + proton + Nicotinamide adenine dinucleotide - reduced in the cytosol. L-Arabitol:NAD+ 1-oxidoreductase, encoded by WP_001186359.1.
- L-arabinitol + Nicotinamide adenine dinucleotide phosphate ⇌ L-arabinose + proton + Nicotinamide adenine dinucleotide phosphate - reduced in the cytosol. L-arabinitol:NADP oxidoreductase (EC 1.1.1.21), encoded by WP_001186359.1.
- L-arabinose ⇌ L-Ribulose in the cytosol. L-arabinose isomerase (EC 5.3.1.4), encoded by (ECEC1864_RS23920 or WP_000151715.1) or (ECEC1864_RS11895 or WP_001170658.1 or ECEC1864_RS14440 or ECEC1864_RS24880).
- D-Altronate → 2-Dehydro-3-deoxy-D-gluconate + Water in the cytosol. altronate hydrolase (EC 4.2.1.7), encoded by ECEC1864_RS06355 or WP_001199352.1.
- 2-Dehydro-3-deoxy-D-gluconate + ATP → 2-Dehydro-3-deoxy-D-gluconate 6-phosphate + ADP + proton in the cytosol. 2-dehydro-3-deoxygluconokinase (EC 2.7.1.178, 2.7.1.45), encoded by ECEC1864_RS04245.
- 2-Dehydro-3-deoxy-D-gluconate + Nicotinamide adenine dinucleotide ⇌ 2,5-Diketo-3-deoxy-D-gluconate + proton + Nicotinamide adenine dinucleotide - reduced in the cytosol. 2-deoxy-D-gluconate 3-dehydrogenase, encoded by ECEC1864_RS07610 or WP_000603526.1.
- 2-Deoxy-D-gluconate + Nicotinamide adenine dinucleotide ⇌ 3-Dehydro-2-deoxy-D-gluconate + proton + Nicotinamide adenine dinucleotide - reduced in the cytosol. 2-deoxy-D-gluconate 3-dehydrogenase, encoded by WP_000603526.1 or ECEC1864_RS07610.
- D-ribose ⇌ D-ribulose in the cytosol. D ribose aldose ketose isomerase, encoded by ECEC1864_RS16130.
- L-Galactono-1,4-lactone + O2 ⇌ L-ascorbate + Hydrogen peroxide + proton in the cytosol. L-Galactono-1,4-lactone:oxygen 3-oxidoreductase, encoded by WP_000853959.1.
- gamma-D-Galactonolactone + Water ⇌ D-Galactonate + proton in the cytosol. D-Galactono-1,4-lactone hydroxyacylhydrolase, encoded by WP_000635546.1.
- ATP + D-Galacturonate ⇌ ADP + D-Galacturonate 1-phosphate in the cytosol. ATP:D-galacturonate 1-phosphotransferase, encoded by WP_001295424.1.
- D-glucuronate ⇌ D-Fructuronate in the cytosol. glucuronate isomerase (D-glucuronate) (EC 5.3.1.12), encoded by ECEC1864_RS06350 or WP_000187445.1.
- D-Mannonate + Nicotinamide adenine dinucleotide ⇌ D-Fructuronate + proton + Nicotinamide adenine dinucleotide - reduced in the cytosol. Mannonate oxidoreductase (EC 1.1.1.57), encoded by (ECEC1864_RS14965 or ECEC1864_RS24620) or WP_000208194.1.
- D-Galacturonate ⇌ D-Tagaturonate in the cytosol. glucuronate isomerase (D-galacturonate) (EC 5.3.1.12), encoded by ECEC1864_RS06350 or WP_000187445.1.
- D-Altronate + Nicotinamide adenine dinucleotide ⇌ proton + Nicotinamide adenine dinucleotide - reduced + D-Tagaturonate in the cytosol. tagaturonate reductase (EC 1.1.1.58), encoded by WP_000854633.1 or ECEC1864_RS15080.
- 3-keto-L-gulonate-6-phosphate + proton → Carbon dioxide + L-Xylulose 5-phosphate in the cytosol. 3-keto-L-gulonate 6-phosphate decarboxylase (EC 4.1.1.85), encoded by ECEC1864_RS00630.
- L-Ribulose 5-phosphate ⇌ L-Xylulose 5-phosphate in the cytosol. L-ribulose-5-phosphate 3-epimerase (EC 5.1.3.22, 5.-.-.-), encoded by 1005549.3.4291_38.peg.
- proton + (R)-lactaldehyde + Nicotinamide adenine dinucleotide - reduced ⇌ (R)-propane-1,2-diol + Nicotinamide adenine dinucleotide in the cytosol. lacaldehyde reductase (R-propane-1,2-diol forming) (EC 1.1.1.77), encoded by WP_000013596.1 or ECEC1864_RS07825.
- proton + (R)-lactaldehyde + Nicotinamide adenine dinucleotide phosphate - reduced ⇌ (R)-propane-1,2-diol + Nicotinamide adenine dinucleotide phosphate in the cytosol. Lacaldehyde reductase (R-propane-1,2-diol forming), NADPH (EC 1.1.1.21), encoded by WP_001186359.1.
- D-Mannonate → 2-Dehydro-3-deoxy-D-gluconate + Water in the cytosol. D-mannonate hydrolyase (EC 4.2.1.8), encoded by WP_000438581.1 or ECEC1864_RS24625.
- ATP + D-ribulose 5-phosphate(2-) ⇌ ADP + proton + D-Ribulose 1,5-bisphosphate in the cytosol. ATP:D-ribulose-5-phosphate 1-phosphotransferase (EC 2.7.1.19), encoded by WP_001274677.1 or ECEC1864_RS24285.
- L-Ribulose 5-phosphate ⇌ D-xylulose 5-phosphate(2-) in the cytosol. L-ribulose-phosphate 4-epimerase (EC 5.1.3.4), encoded by (WP_000888654.1 or ECEC1864_RS23925) or WP_001453082.1.
- ATP + L-xylulose ⇌ ADP + proton + L-Xylulose 1-phosphate in the cytosol. Rhamnulokinase (EC 2.7.1.5), encoded by ECEC1864_RS02165 or WP_000144081.1.
- UDPglucose ⇌ Water + UDP-4-dehydro-6-deoxy-D-glucose in the cytosol. UDP-glucose 4,6-hydro-lyase (UDP-4-dehydro-6-deoxy-D-glucose-forming), encoded by ECEC1864_RS24625 or WP_000438581.1.
- Water + 2 Nicotinamide adenine dinucleotide + UDPglucose ⇌ 3 proton + 2 Nicotinamide adenine dinucleotide - reduced + UDP-D-glucuronate in the cytosol. UDPglucoseNAD+ oxidoreductase (EC 1.1.1.22), encoded by ECEC1864_RS11910 or WP_000704871.1.
- aldehydo-D-xylose ⇌ D-xylulose in the cytosol. xylose isomerase (EC 5.3.1.5), encoded by (ECEC1864_RS04010 or WP_001149589.1) or (ECEC1864_RS01550 or WP_000789986.1).